Amino sugar and nucleotide sugar metabolism - Listeria monocytogenes SLCC2378 (serotype 4e)
KEGG pathway lmoo00520
Organism: Listeria monocytogenes SLCC2378 (serotype 4e) (Prokaryotes > Bacteria > Bacilli > Listeria)
Derived from the reference map by orthology, which does not show that the pathway is active here.
Class: Metabolism > Glycan biosynthesis and metabolism

UDP-MurNAc biosynthesis, Fru-6P => UDP-MurNAc (module M00995, complete in this genome):
1) D-Fructose 6-phosphate => D-Glucosamine 6-phosphate. L-Glutamine + D-Fructose 6-phosphate <=> L-Glutamate + D-Glucosamine 6-phosphate (R00768, EC 2.6.1.16). Catalysed by glutamine---fructose-6-phosphate transaminase (isomerizing): glmS (LMOSLCC2378_0758).
2) D-Glucosamine 6-phosphate <=> alpha-D-Glucosamine 1-phosphate. alpha-D-Glucosamine 1-phosphate <=> D-Glucosamine 6-phosphate (R02060, EC 5.4.2.10). Catalysed by phosphoglucosamine mutase: glmM (LMOSLCC2378_2146).
3) alpha-D-Glucosamine 1-phosphate => N-Acetyl-alpha-D-glucosamine 1-phosphate. Acetyl-CoA + alpha-D-Glucosamine 1-phosphate <=> CoA + N-Acetyl-alpha-D-glucosamine 1-phosphate (R05332, EC 2.3.1.157). Catalysed by bifunctional UDP-N-acetylglucosamine pyrophosphorylase / glucosamine-1-phosphate N-acetyltransferase: gcaD (LMOSLCC2378_0211).
4) N-Acetyl-alpha-D-glucosamine 1-phosphate => UDP-N-acetyl-alpha-D-glucosamine. UTP + N-Acetyl-alpha-D-glucosamine 1-phosphate <=> Diphosphate + UDP-N-acetyl-alpha-D-glucosamine (R00416, EC 2.7.7.23). Catalysed by bifunctional UDP-N-acetylglucosamine pyrophosphorylase / glucosamine-1-phosphate N-acetyltransferase: gcaD.
5) UDP-N-acetyl-alpha-D-glucosamine => UDP-N-acetyl-3-(1-carboxyvinyl)-D-glucosamine. Phosphoenolpyruvate + UDP-N-acetyl-alpha-D-glucosamine <=> UDP-N-acetyl-3-(1-carboxyvinyl)-D-glucosamine + Orthophosphate (R00660, EC 2.5.1.7). Catalysed by UDP-N-acetylglucosamine 1-carboxyvinyltransferase: murA-2 (LMOSLCC2378_2555), murA-1 (LMOSLCC2378_2530).
6) UDP-N-acetyl-3-(1-carboxyvinyl)-D-glucosamine => UDP-N-acetylmuramate. UDP-N-acetylmuramate + NAD+ <=> UDP-N-acetyl-3-(1-carboxyvinyl)-D-glucosamine + NADH + H+ (R03191, EC 1.3.1.98). Catalysed by UDP-N-acetylmuramate dehydrogenase: murB (LMOSLCC2378_1436). Alternatively: UDP-N-acetylmuramate + NADP+ <=> UDP-N-acetyl-3-(1-carboxyvinyl)-D-glucosamine + NADPH + H+ (R03192, EC 1.3.1.98). Catalysed by UDP-N-acetylmuramate dehydrogenase: murB.

UDP-Glc biosynthesis, Glc => UDP-Glc (module M00549, complete in this genome):
1) alpha-D-Glucose => alpha-D-Glucose 6-phosphate. ATP + alpha-D-Glucose <=> ADP + alpha-D-Glucose 6-phosphate (R01786, EC 2.7.1.2). Catalysed by glucokinase: glcK (LMOSLCC2378_1352).
2) alpha-D-Glucose 6-phosphate <=> D-Glucose 1-phosphate. D-Glucose 1-phosphate <=> alpha-D-Glucose 6-phosphate (R00959, EC 5.4.2.2). Catalysed by phosphoglucomutase: LMOSLCC2378_2478.
3) D-Glucose 1-phosphate <=> UDP-glucose. UTP + D-Glucose 1-phosphate <=> Diphosphate + UDP-glucose (R00289, EC 2.7.7.9). Catalysed by UTP--glucose-1-phosphate uridylyltransferase: galU (LMOSLCC2378_1096).

GDP-Man biosynthesis, Fru-6P => GDP-Man (module M01000, partly present):
1) D-Fructose 6-phosphate <=> D-Mannose 6-phosphate. D-Mannose 6-phosphate <=> D-Fructose 6-phosphate (R00772, EC 5.3.1.8). Catalysed by mannose-6-phosphate isomerase: manA (LMOSLCC2378_2138).
2) D-Mannose 6-phosphate <=> D-Mannose 1-phosphate (R01818, EC 5.4.2.8). Catalysed by phosphomannomutase: LMOSLCC2378_0879.
3) D-Mannose 1-phosphate <=> GDP-mannose. Reaction R00885. No gene is listed for this step.

Further reactions:
UDP-glucose <=> UDP-alpha-D-galactose (R00291, EC 5.1.3.2). Catalysed by UDP-glucose 4-epimerase: galE (LMOSLCC2378_2480).
D-Glucosamine 6-phosphate => D-Fructose 6-phosphate. D-Glucosamine 6-phosphate + H2O <=> D-Fructose 6-phosphate + Ammonia (R00765, EC 3.5.99.6). Catalysed by glucosamine-6-phosphate deaminase: LMOSLCC2378_0973, LMOSLCC2378_2362.
UDP-N-acetyl-alpha-D-glucosamine <=> UDP-N-acetyl-D-mannosamine (R00420, EC 5.1.3.14). Catalysed by UDP-N-acetylglucosamine 2-epimerase (non-hydrolysing): mnaA (LMOSLCC2378_2541).
Chitin => N-Acetyl-D-glucosamine. Chitin + H2O <=> N-Acetyl-D-glucosamine + Chitin (R01206, EC 3.2.1.14). Catalysed by chitinase: chiA (LMOSLCC2378_0123), LMOSLCC2378_1906.
N-Acetyl-D-mannosamine 6-phosphate <=> N-Acetyl-D-glucosamine 6-phosphate. N-Acetyl-D-glucosamine 6-phosphate <=> N-Acetyl-D-mannosamine 6-phosphate (R02087, EC 5.1.3.9). Catalysed by N-acylglucosamine-6-phosphate 2-epimerase: LMOSLCC2378_2816.
N-Acetyl-D-glucosamine 6-phosphate => D-Glucosamine 6-phosphate. N-Acetyl-D-glucosamine 6-phosphate + H2O <=> D-Glucosamine 6-phosphate + Acetate (R02059, EC 3.5.1.25). Catalysed by N-acetylglucosamine-6-phosphate deacetylase: nagA-1 (LMOSLCC2378_0972), nagA-2 (LMOSLCC2378_2136).
N-Acetyl-D-glucosamine => N-Acetyl-D-glucosamine 6-phosphate. Protein N(pi)-phospho-L-histidine + N-Acetyl-D-glucosamine <=> Protein histidine + N-Acetyl-D-glucosamine 6-phosphate (R05199, EC 2.7.1.193). Catalysed by sugar PTS system EIIA component: LMOSLCC2378_1035.
Chitin => Chitobiose. Chitin + H2O <=> Chitobiose + Chitin (R02334, EC 3.2.1.14). Catalysed by chitinase: chiA, LMOSLCC2378_1906.
N-Acetylmuramic acid 6-phosphate <=> N-Acetyl-D-glucosamine 6-phosphate. (R)-Lactate + N-Acetyl-D-glucosamine 6-phosphate <=> N-Acetylmuramic acid 6-phosphate + H2O (R08555, EC 4.2.1.126). Catalysed by N-acetylmuramic acid 6-phosphate etherase: murQ (LMOSLCC2378_1679).
N-Acetylmuramate => N-Acetylmuramic acid 6-phosphate. N-Acetylmuramate + Protein N(pi)-phospho-L-histidine <=> N-Acetylmuramic acid 6-phosphate + Protein histidine (R08559, EC 2.7.1.192). Catalysed by sugar PTS system EIIA component: LMOSLCC2378_1035.
alpha-D-Glucose 6-phosphate <=> beta-D-Fructose 6-phosphate (R02740, EC 5.3.1.9). Catalysed by glucose-6-phosphate isomerase: pgi (LMOSLCC2378_2371).
alpha-D-Glucose 6-phosphate <=> D-Fructose 6-phosphate (R13199, EC 5.3.1.9). Catalysed by glucose-6-phosphate isomerase: pgi.
D-Mannose => D-Mannose 6-phosphate. Protein N(pi)-phospho-L-histidine + D-Mannose <=> Protein histidine + D-Mannose 6-phosphate (R02630, EC 2.7.1.191). Catalysed by mannose PTS system EIIA component: LMOSLCC2378_0024, LMOSLCC2378_2013, LMOSLCC2378_0797; mannose PTS system EIIAB component: manL (LMOSLCC2378_0113); mannose PTS system EIIC component: LMOSLCC2378_0026, manM (LMOSLCC2378_0114), LMOSLCC2378_0795; mannose PTS system EIID component: LMOSLCC2378_0027, manN (LMOSLCC2378_0115), LMOSLCC2378_0794.
D-Fructose => D-Fructose 6-phosphate. ATP + D-Fructose <=> ADP + D-Fructose 6-phosphate (R00760, EC 2.7.1.4). Catalysed by fructokinase: scrK (LMOSLCC2378_0826).
D-Glucose => alpha-D-Glucose 6-phosphate. Protein N(pi)-phospho-L-histidine + D-Glucose <=> Protein histidine + alpha-D-Glucose 6-phosphate (R02738, EC 2.7.1.199). Catalysed by sugar PTS system EIIA component: LMOSLCC2378_1035.

Modules complete in this genome:
UDP-Glc biosynthesis, Glc => UDP-Glc (M00549)
UDP-GlcNAc biosynthesis, prokaryotes, Fru-6P => UDP-GlcNAc (M00909)
UDP-MurNAc biosynthesis, Fru-6P => UDP-MurNAc (M00995)
